Histidine metabolism in Neisseria elongata
Subsystem of 495.31 (emmamglass/Bacterial_Pathogens_GENRE_Database), a genome-scale metabolic model of Neisseria elongata. It holds 10 reactions and 15 genes.
The model file names no subsystems; reactions are grouped by the subsystem or pathway that their identifiers have in BiGG, VMH, KEGG or MetaCyc, so a group may be only a fragment of its pathway.
Gene identifiers with a prefix, such as sld:T261_0279, appear to be sequence matches in KEGG and can belong to other species.

reaction | equation | compartment | EC | gene rule | PMID
rxn32516_c: Imidazole acetaldehyde:NAD+ oxidoreductase | Imidazole acetaldehyde + H2O + NAD <=> 4-Imidazoleacetate + NADH + 2 H+ | cytosol | 1.2.1.3 | sld:T261_0279 or nmj:NM96_00780 or nel:NELON_09695 | -
rxn19213_c: Phosphoribosyladenosine Triphosphate:Pyrophosphate Phosphoribosyltransferase | ATP + PRPP => Phosphoribosyl-ATP + PPi + H+ | cytosol | 2.4.2.17 | nel:NELON_02745 or nel:NELON_06555 | -
rxn19898_c: Phosphoribosyl-Atp Pyrophosphatase | H2O + Phosphoribosyl-ATP => Phosphoribosyl-AMP + PPi + 2 H+ | cytosol | 3.6.1.31 | vff:VITFI_CDS0187 or nel:NELON_02670 | -
rxn30697_c: 1-(5-phospho-D-ribosyl)-AMP 1,6-hydrolase | H2O + Phosphoribosyl-AMP <=> phosphoribosylformiminoaicar-phosphate | cytosol | 3.5.4.19 | vff:VITFI_CDS0187 or nel:NELON_02665 | -
rxn20608_c: 1-(5-Phosphoribosyl)-5-[(5-Phosphoribosylamino)Methylideneamino]Imidazole-4-Carboxamide Ketol-Isomerase | phosphoribosylformiminoaicar-phosphate <=> phosphoribulosylformimino-AICAR-phosphate | cytosol | 5.3.1.16 | nel:NELON_04660 | -
rxn19830_c: GLUTAMIDOTRANS-RXN | phosphoribulosylformimino-AICAR-phosphate + L-Glutamine => D-erythro-imidazol-glycerol-phosphate + AICAR + L-Glutamate + H+ | cytosol | 2.4.2.-, 4.1.3.-, 4.3.2.10 | nel:NELON_04655 or nel:NELON_04670 or rsy:RSUY_05230 | -
rxn38148_c: 5-Amino-2-oxopentanoate:2-oxoglutarate aminotransferase | imidazole acetol-phosphate + L-Glutamate <=> L-histidinol-phosphate + 2-Oxoglutarate | cytosol | 2.6.1.9 | nel:NELON_08250 | -
rxn30708_c: D-erythro-1-(Imidazol-4-yl)glycerol 3-phosphate hydro-lyase | D-erythro-imidazol-glycerol-phosphate => H2O + imidazole acetol-phosphate | cytosol | 4.2.1.19 | nel:NELON_08245 | -
rxn19896_c: Histidinol dehydrogenase | L-Histidinol + NAD <=> NADH + H+ + L-Histidinal | cytosol | 1.1.1.23 | nsi:A6J88_06980 | -
rxn19892_c: Histidinal dehydrogenase | L-Histidinal + H2O + NAD <=> NADH + 2 H+ + L-Histidine | cytosol | 1.1.1.23 | nsi:A6J88_06980 | -

Genes: nel:NELON_04655, nel:NELON_04670, rsy:RSUY_05230, sld:T261_0279, nmj:NM96_00780, nel:NELON_09695, nel:NELON_08250, nel:NELON_04660, nel:NELON_08245, nel:NELON_02745, nel:NELON_06555, nsi:A6J88_06980, vff:VITFI_CDS0187, nel:NELON_02670, nel:NELON_02665